Salmonella_SEED_model (Waschina/gapseqEval): Drug metabolism - other enzymes
Organism: an organism or community that the file does not name
3 reactions and 3 genes.
The model file names no subsystems; reactions are grouped by the subsystem or pathway that their identifiers have in BiGG, VMH, KEGG or MetaCyc, so a group may be only a fragment of its pathway.

- ATP + 5-Fluorouridine <=> ADP + 5-Fluorouridine monophosphate in the cytosol_0. ATP:5-fluorouridine 5'-phosphotransferase (EC 2.7.1.48), encoded by 6666666.524383.peg.2890.
- PRPP + 5-FU <=> PPi + 5-Fluorouridine monophosphate in the cytosol_0. 5 fluorouridine monophosphate diphosphate phospho alpha D ribosyl transferase (EC 2.4.2.10), encoded by 6666666.524383.peg.2393.
- H2O + H+ + 5'-Deoxy-5-fluorocytidine <=> NH3 + Doxifluridine in the cytosol_0. 5'-deoxy-5-fluorocytidine aminohydrolase (EC 3.5.4.5), encoded by 6666666.524383.peg.539.